One subsystem of AGORA2 Lactobacillus plantarum ERR2221349, a genome-scale metabolic model of Lactobacillus plantarum ERR2221349, version 2.01: 4 reactions and 6 genes.
Reactions are grouped by the subsystem they have in other AGORA2 strains.

- Adenine + 5-Phospho-alpha-D-ribose 1-diphosphate => AMP + Diphosphate in the cytoplasm. Adenine Phosphoribosyltransferase (EC 2.4.2.7, 2.4.2.8), encoded by ERR2221349.contigs.RAST.CDS.1355 or ERR2221349.contigs.RAST.CDS.1030.
- Guanine + 5-Phospho-alpha-D-ribose 1-diphosphate => GMP + Diphosphate in the cytoplasm. Guanine Phosphoribosyltransferase (EC 2.4.2.22, 2.4.2.7, 2.4.2.8), encoded by ERR2221349.contigs.RAST.CDS.1968.
- Hypoxanthine + 5-Phospho-alpha-D-ribose 1-diphosphate => IMP + Diphosphate in the cytoplasm. Hypoxanthine Phosphoribosyltransferase (Hypoxanthine) (EC 2.4.2.8), encoded by ERR2221349.contigs.RAST.CDS.1968.
- 5-Phospho-alpha-D-ribose 1-diphosphate + uracil => Diphosphate + UMP in the cytoplasm. uracil phosphoribosyltransferase (EC 2.4.2.9), encoded by (ERR2221349.contigs.RAST.CDS.2195 or ERR2221349.contigs.RAST.CDS.3053) and (ERR2221349.contigs.RAST.CDS.3053 or ERR2221349.contigs.RAST.CDS.3305 or ERR2221349.contigs.RAST.CDS.2195).

Subsystem: Nucleotide salvage pathway